One subsystem of Model Exported from COBRA Toolbox (hongzhonglu/yeast_GEM_multi_omics_analysis), a genome-scale metabolic model of Saccharomyces cerevisiae S288C: 72 reactions and 3 genes.

1. laurate transport, cytoplasm-ER membrane
   laurate (s_1065) <=> laurate (s_2832)  (cytoplasm)

2. myristate transport, cytoplasm-ER membrane
   myristate (s_1161) <=> myristate (s_2835)  (cytoplasm)

3. palmitate transport, cytoplasm-ER membrane
   palmitate (s_1286) <=> palmitate (s_2836)  (cytoplasm)

4. palmitoleate transport, cytoplasm-ER membrane
   palmitoleate (s_1293) <=> palmitoleate (s_2837)  (cytoplasm)

5. stearate transport, cytoplasm-ER membrane
   stearate (s_1449) <=> stearate (s_2838)  (cytoplasm)

6. oleate transport, cytoplasm-ER membrane
   oleate (s_1260) <=> oleate (s_2839)  (cytoplasm)

7. malonyl-CoA transport, cytoplasm-ER membrane
   malonyl-CoA (s_1101) <=> malonyl-CoA (s_2782)  (cytoplasm)

8. lauroyl-CoA transport, cytoplasm-ER membrane
   lauroyl-CoA (s_1073) <=> lauroyl-CoA (s_2781)  (cytoplasm)

9. myristoyl-CoA transport, cytoplasm-ER membrane
   myristoyl-CoA (s_1176) <=> myristoyl-CoA (s_2787)  (cytoplasm)

10. palmitoyl-CoA transport, cytoplasm-ER membrane
   palmitoyl-CoA (s_1302) <=> palmitoyl-CoA (s_2789)  (cytoplasm)

11. palmitoleoyl-CoA transport, cytoplasm-ER membrane
   palmitoleoyl-CoA(4-) (s_2877) <=> palmitoleoyl-CoA(4-) (s_2819)  (cytoplasm)

12. stearoyl-CoA transport, cytoplasm-ER membrane
   stearoyl-CoA (s_1454) <=> stearoyl-CoA (s_2791)  (cytoplasm)

13. oleoyl-CoA transport, cytoplasm-ER membrane
   oleoyl-CoA (s_1262) <=> oleoyl-CoA (s_2821)  (cytoplasm)

14. icosanoyl-CoA transport, cytoplasm-ER membrane
   icosanoyl-CoA (s_2878) <=> icosanoyl-CoA (s_2793)  (cytoplasm)

15. docosanoyl-CoA transport, cytoplasm-ER membrane
   docosanoyl-CoA (s_2880) <=> docosanoyl-CoA (s_2795)  (cytoplasm)

16. tetracosanoyl-CoA transport, cytoplasm-ER membrane
   tetracosanoyl-CoA (s_1479) <=> tetracosanoyl-CoA (s_2797)  (cytoplasm)

17. hexacosanoyl-CoA transport, cytoplasm-ER membrane
   hexacosanoyl-CoA (s_0816) <=> hexacosanoyl-CoA (s_2816)  (cytoplasm)

18. H+ transport, cytoplasm-ER membrane
   H+ (s_0794) <=> H+ (s_2783)  (cytoplasm)

19. H2O transport, cytoplasm-ER membrane
   H2O (s_0803) <=> H2O (s_2808)  (cytoplasm)
   Genes: AQY2 or AQY1

20. CO2 transport, cytoplasm-ER membrane
   CO2 (s_0456) <=> CO2 (s_2784)  (cytoplasm)

21. coenzyme A transport, cytoplasm-ER membrane
   CoA (s_0529) <=> CoA (s_2785)  (cytoplasm)

22. NADPH transport, cytoplasm-ER membrane
   NADPH (s_1212) <=> NADPH (s_2799)  (cytoplasm)

23. NADP(+) transport, cytoplasm-ER membrane
   NADP(+) (s_1207) <=> NADP(+) (s_2800)  (cytoplasm)

24. O2 transport, cytoplasm-ER membrane
   oxygen (s_1275) <=> oxygen (s_2817)  (cytoplasm)

25. NADH transport, cytoplasm-ER membrane
   NADH (s_1203) <=> NADH (s_2818)  (cytoplasm)

26. NAD transport, cytoplasm-ER membrane
   NAD (s_1198) <=> NAD (s_2820)  (cytoplasm)

27. glycerol 3-phosphate transport, cytoplasm-ER membrane
   glycerol 3-phosphate (s_0767) <=> glycerol 3-phosphate (s_2934)  (cytoplasm)

28. dihydroxyacetone phosphate transport, cytoplasm-ER membrane
   dihydroxyacetone phosphate (s_0629) <=> dihydroxyacetone phosphate (s_2939)  (cytoplasm)

29. diphosphate transport, cytoplasm-ER membrane
   diphosphate (s_0633) <=> diphosphate (s_2834)  (cytoplasm)

30. phosphate transport, cytoplasm-ER membrane
   phosphate (s_1322) <=> phosphate (s_2966)  (cytoplasm)

31. CTP transport, cytoplasm-ER membrane
   CTP (s_0539) <=> CTP (s_3083)  (cytoplasm)

32. CDP transport, cytoplasm-ER membrane
   CDP (s_0467) <=> CDP (s_3215)  (cytoplasm)

33. CMP transport, cytoplasm-ER membrane
   CMP (s_0526) <=> CMP (s_3108)  (cytoplasm)

34. CDP-ethanolamine transport, cytoplasm-ER membrane
   CDP-ethanolamine (s_0474) <=> CDP-ethanolamine (s_3216)  (cytoplasm)

35. CDP-choline transport, cytoplasm-ER membrane
   CDP-choline (s_0469) <=> CDP-choline (s_3217)  (cytoplasm)

36. ATP transport, cytoplasm-ER membrane
   ATP (s_0434) <=> ATP (s_2831)  (cytoplasm)

37. AMP transport, cytoplasm-ER membrane
   AMP (s_0423) <=> AMP (s_2833)  (cytoplasm)

38. L-serine transport, cytoplasm-ER membrane
   L-serine (s_1039) <=> L-serine (s_3107)  (cytoplasm)
   Genes: GAP1

39. myo-inositol transport, cytoplasm-ER membrane
   myo-inositol (s_1153) <=> myo-inositol (s_3117)  (cytoplasm)

40. S-adenosyl-L-methionine transport, cytoplasm-ER membrane
   S-adenosyl-L-methionine (s_1416) <=> S-adenosyl-L-methionine (s_3182)  (cytoplasm)

41. S-adenosyl-L-homocysteine transport, cytoplasm-ER membrane
   S-adenosyl-L-homocysteine (s_1413) <=> S-adenosyl-L-homocysteine (s_3183)  (cytoplasm)

42. episterol transport, cytoplasm-ER membrane
   episterol (s_0657) <=> episterol (s_3432)  (cytoplasm)

43. fecosterol transport, cytoplasm-ER membrane
   fecosterol (s_0700) <=> fecosterol (s_3435)  (cytoplasm)

44. lanosterol transport, cytoplasm-ER membrane
   lanosterol (s_1059) <=> lanosterol (s_3438)  (cytoplasm)

45. ergosterol transport, cytoplasm-ER membrane
   ergosterol (s_0666) <=> ergosterol (s_3441)  (cytoplasm)

46. zymosterol transport, cytoplasm-ER membrane
   zymosterol (s_1569) <=> zymosterol (s_3444)  (cytoplasm)

47. diglyceride (1-16:0, 2-16:1) transport, cytoplasm-ER membrane
   diglyceride (1-16:0, 2-16:1) (s_3497) <=> diglyceride (1-16:0, 2-16:1) (s_2967)  (cytoplasm)

48. diglyceride (1-16:1, 2-16:1) transport, cytoplasm-ER membrane
   diglyceride (1-16:1, 2-16:1) (s_3500) <=> diglyceride (1-16:1, 2-16:1) (s_2969)  (cytoplasm)

49. diglyceride (1-18:0, 2-16:1) transport, cytoplasm-ER membrane
   diglyceride (1-18:0, 2-16:1) (s_3502) <=> diglyceride (1-18:0, 2-16:1) (s_2971)  (cytoplasm)

50. diglyceride (1-18:1, 2-16:1) transport, cytoplasm-ER membrane
   diglyceride (1-18:1, 2-16:1) (s_3504) <=> diglyceride (1-18:1, 2-16:1) (s_2973)  (cytoplasm)

51. diglyceride (1-16:0, 2-18:1) transport, cytoplasm-ER membrane
   diglyceride (1-16:0, 2-18:1) (s_3506) <=> diglyceride (1-16:0, 2-18:1) (s_2968)  (cytoplasm)

52. diglyceride (1-16:1, 2-18:1) transport, cytoplasm-ER membrane
   diglyceride (1-16:1, 2-18:1) (s_3508) <=> diglyceride (1-16:1, 2-18:1) (s_2970)  (cytoplasm)

53. diglyceride (1-18:0, 2-18:1) transport, cytoplasm-ER membrane
   diglyceride (1-18:0, 2-18:1) (s_3510) <=> diglyceride (1-18:0, 2-18:1) (s_2972)  (cytoplasm)

54. diglyceride (1-18:1, 2-18:1) transport, cytoplasm-ER membrane
   diglyceride (1-18:1, 2-18:1) (s_3512) <=> diglyceride (1-18:1, 2-18:1) (s_2974)  (cytoplasm)

55. 1-phosphatidyl-1D-myo-inositol (1-16:0, 2-16:1) transport, cytoplasm-ER membrane
   1-phosphatidyl-1D-myo-inositol (1-16:0, 2-16:1) (s_3545) <=> 1-phosphatidyl-1D-myo-inositol (1-16:0, 2-16:1) (s_3118)  (cytoplasm)

56. 1-phosphatidyl-1D-myo-inositol (1-16:1, 2-16:1) transport, cytoplasm-ER membrane
   1-phosphatidyl-1D-myo-inositol (1-16:1, 2-16:1) (s_3547) <=> 1-phosphatidyl-1D-myo-inositol (1-16:1, 2-16:1) (s_3119)  (cytoplasm)

57. 1-phosphatidyl-1D-myo-inositol (1-18:0, 2-16:1) transport, cytoplasm-ER membrane
   1-phosphatidyl-1D-myo-inositol (1-18:0, 2-16:1) (s_3549) <=> 1-phosphatidyl-1D-myo-inositol (1-18:0, 2-16:1) (s_3120)  (cytoplasm)

58. 1-phosphatidyl-1D-myo-inositol (1-18:1, 2-16:1) transport, cytoplasm-ER membrane
   1-phosphatidyl-1D-myo-inositol (1-18:1, 2-16:1) (s_3551) <=> 1-phosphatidyl-1D-myo-inositol (1-18:1, 2-16:1) (s_3121)  (cytoplasm)

59. 1-phosphatidyl-1D-myo-inositol (1-16:0, 2-18:1) transport, cytoplasm-ER membrane
   1-phosphatidyl-1D-myo-inositol (1-16:0, 2-18:1) (s_3553) <=> 1-phosphatidyl-1D-myo-inositol (1-16:0, 2-18:1) (s_3122)  (cytoplasm)

60. 1-phosphatidyl-1D-myo-inositol (1-16:1, 2-18:1) transport, cytoplasm-ER membrane
   1-phosphatidyl-1D-myo-inositol (1-16:1, 2-18:1) (s_3555) <=> 1-phosphatidyl-1D-myo-inositol (1-16:1, 2-18:1) (s_3123)  (cytoplasm)

61. 1-phosphatidyl-1D-myo-inositol (1-18:0, 2-18:1) transport, cytoplasm-ER membrane
   1-phosphatidyl-1D-myo-inositol (1-18:0, 2-18:1) (s_3557) <=> 1-phosphatidyl-1D-myo-inositol (1-18:0, 2-18:1) (s_3124)  (cytoplasm)

62. 1-phosphatidyl-1D-myo-inositol (1-18:1, 2-18:1) transport, cytoplasm-ER membrane
   1-phosphatidyl-1D-myo-inositol (1-18:1, 2-18:1) (s_3559) <=> 1-phosphatidyl-1D-myo-inositol (1-18:1, 2-18:1) (s_3125)  (cytoplasm)

63. sn-glycero-3-phosphocholine transport, ER membrane-cytoplasm
   sn-glycero-3-phosphocholine (s_3447) <=> sn-glycero-3-phosphocholine (s_1433)  (cytoplasm)

64. ergosterol ester transport, ER membrane-cytoplasm
   ergosterol ester backbone (s_3709) <=> ergosterol ester backbone (s_0672)  (cytoplasm)
   Note: pseudo-reaction part of the SLIMEr formalism (PR #112); units in mg/gDWh

65. phosphatidyl-L-serine transport, ER membrane-cytoplasm
   phosphatidyl-L-serine backbone (s_3710) <=> phosphatidyl-L-serine backbone (s_1337)  (cytoplasm)
   Note: pseudo-reaction part of the SLIMEr formalism (PR #112); units in mg/gDWh

66. phosphatidylcholine transport, ER membrane-cytoplasm
   phosphatidylcholine backbone (s_3711) <=> phosphatidylcholine backbone (s_1346)  (cytoplasm)
   Note: pseudo-reaction part of the SLIMEr formalism (PR #112); units in mg/gDWh

67. phosphatidylethanolamine transport, ER membrane-cytoplasm
   phosphatidylethanolamine backbone (s_3712) <=> phosphatidylethanolamine backbone (s_1351)  (cytoplasm)
   Note: pseudo-reaction part of the SLIMEr formalism (PR #112); units in mg/gDWh

68. triglyceride transport, ER membrane-cytoplasm
   triglyceride backbone (s_3713) <=> triglyceride backbone (s_1524)  (cytoplasm)
   Note: pseudo-reaction part of the SLIMEr formalism (PR #112); units in mg/gDWh

69. phosphatidate transport
   phosphatidate backbone (s_3730) => phosphatidate backbone (s_3731)  (cytoplasm)
   Note: pseudo-reaction part of the SLIMEr formalism (PR #112); units in mg/gDWh

70. diglyceride transport
   diglyceride backbone (s_3732) => diglyceride backbone (s_3733)  (cytoplasm)
   Note: pseudo-reaction part of the SLIMEr formalism (PR #112); units in mg/gDWh

71. sn-2-acyl-1-lysophosphatidylinositol transport
   sn-2-acyl-1-lysophosphatidylinositol backbone (s_3734) => sn-2-acyl-1-lysophosphatidylinositol backbone (s_3735)  (cytoplasm)
   Note: pseudo-reaction part of the SLIMEr formalism (PR #112); units in mg/gDWh

72. ATP transport
   ATP (s_0434) + ADP (s_3987) <=> ADP (s_0394) + ATP (s_2831)  (cytoplasm)

Subsystem: Transport [c, erm]